Fatty acid biosynthesis (unsaturated) in Homo sapiens
Subsystem of Generic genome-scale metabolic model of Homo sapiens (jyryu3161/troppo), a genome-scale metabolic model of Homo sapiens. It holds 32 reactions and 15 genes.

- H+ + malonyl-CoA + oleoyl-CoA → 3-oxo-11-cis-eicosenoyl-CoA + CO2 + CoA in the cytosol. HMR_2305 (EC 2.3.1.199), encoded by ELOVL5 or ELOVL1 or ELOVL4 or ELOVL3 or ELOVL7 or ELOVL6 or ELOVL2. PMID 10970790.
- 3-oxo-11-cis-eicosenoyl-CoA + H+ + NADPH → 3(S)-hydroxy-11-cis-eicosenoyl-CoA + NADP+ in the cytosol. HMR_2307 (EC 1.1.1.330), encoded by HSD17B12. PMID 10970790.
- 3(S)-hydroxy-11-cis-eicosenoyl-CoA → H2O + trans,cis-2,11-eicosadienoyl-CoA in the cytosol. HMR_2309 (EC 4.2.1.134), encoded by HACD3 or HIGD2A or HACD1 or HACD4 or HACD2. PMID 10970790.
- H+ + NADPH + trans,cis-2,11-eicosadienoyl-CoA → (11Z)-eicosenoyl-CoA + NADP+ in the cytosol. HMR_2311 (EC 1.3.1.93), encoded by TECR or TECRL. PMID 10970790.
- (11Z)-eicosenoyl-CoA + H+ + malonyl-CoA → 3-oxo-13cis-docosenoyl-CoA + CO2 + CoA in the cytosol. HMR_2315 (EC 2.3.1.199), encoded by ELOVL5 or ELOVL1 or ELOVL4 or ELOVL3 or ELOVL7 or ELOVL6 or ELOVL2. PMID 10970790.
- 3-oxo-13cis-docosenoyl-CoA + H+ + NADPH → 3(S)-hydroxy-13-cis-docosenoyl-CoA + NADP+ in the cytosol. HMR_2317 (EC 1.1.1.330), encoded by HSD17B12. PMID 10970790.
- 3(S)-hydroxy-13-cis-docosenoyl-CoA → H2O + trans,cis-2,13-docosadienoyl-CoA in the cytosol. HMR_2319 (EC 4.2.1.134), encoded by HACD3 or HIGD2A or HACD1 or HACD4 or HACD2. PMID 10970790.
- H+ + NADPH + trans,cis-2,13-docosadienoyl-CoA → (13Z)-docosenoyl-CoA + NADP+ in the cytosol. HMR_2321 (EC 1.3.1.93), encoded by TECR or TECRL. PMID 10970790.
- (13Z)-docosenoyl-CoA + H+ + malonyl-CoA → 3-oxo-cis-15-tetracosaenoyl-CoA + CO2 + CoA in the cytosol. HMR_2324 (EC 2.3.1.199), encoded by ELOVL5 or ELOVL1 or ELOVL4 or ELOVL3 or ELOVL7 or ELOVL6 or ELOVL2. PMID 10970790.
- 3-oxo-cis-15-tetracosaenoyl-CoA + H+ + NADPH → 3(S)-hydroxy-cis-15-tetracosaenoyl-CoA + NADP+ in the cytosol. HMR_2326 (EC 1.1.1.330), encoded by HSD17B12. PMID 10970790.
- 3(S)-hydroxy-cis-15-tetracosaenoyl-CoA → H2O + trans,cis-2,15-tetracosadienoyl-CoA in the cytosol. HMR_2328 (EC 4.2.1.134), encoded by HACD3 or HIGD2A or HACD1 or HACD4 or HACD2. PMID 10970790.
- H+ + NADPH + trans,cis-2,15-tetracosadienoyl-CoA → (15Z)-tetracosenoyl-CoA + NADP+ in the cytosol. HMR_2330 (EC 1.3.1.93), encoded by TECR or TECRL. PMID 10970790.
- (15Z)-tetracosenoyl-CoA + H+ + malonyl-CoA → 3-oxo-hexacosenoyl-CoA + CO2 + CoA in the cytosol. Very-Long-Chain 3-Oxoacyl Coenzyme A Synthase (EC 2.3.1.199), encoded by ELOVL5 or ELOVL1 or ELOVL4 or ELOVL3 or ELOVL7 or ELOVL6 or ELOVL2. PMID 10970790.
- 3-oxo-hexacosenoyl-CoA + H+ + NADPH → 3(S)-hydroxy-hexacosenoyl-CoA + NADP+ in the cytosol. Very-Long-Chain 3-Oxoacyl Coenzyme A Reductase (EC 1.1.1.330), encoded by HSD17B12. PMID 10970790.
- 3(S)-hydroxy-hexacosenoyl-CoA → H2O + trans,cis-2,17-hexacosadienoyl-CoA in the cytosol. Very-Long-Chain (3R)-3-Hydroxyacyl Coenzyme A Dehydratase (EC 4.2.1.134), encoded by HACD3 or HIGD2A or HACD1 or HACD4 or HACD2. PMID 10970790.
- H+ + NADPH + trans,cis-2,17-hexacosadienoyl-CoA → hexacosenoyl-CoA + NADP+ in the cytosol. Very-Long-Chain Enoyl Coenzyme A Reductase (EC 1.3.1.93), encoded by TECR or TECRL. PMID 10970790.
- cis-vaccenoyl-CoA + H+ + malonyl-CoA → 3-oxo-13-cis-eicosenoyl-CoA + CO2 + CoA in the cytosol. Very-Long-Chain 3-Oxoacyl Coenzyme A Synthase (EC 2.3.1.199), encoded by ELOVL5 or ELOVL1 or ELOVL4 or ELOVL3 or ELOVL7 or ELOVL6 or ELOVL2. PMID 10970790.
- 3-oxo-13-cis-eicosenoyl-CoA + H+ + NADPH → 3(S)-hydroxy-13-cis-eicosenoyl-CoA + NADP+ in the cytosol. Very-Long-Chain 3-Oxoacyl Coenzyme A Reductase (EC 1.1.1.330), encoded by HSD17B12. PMID 10970790.
- 3(S)-hydroxy-13-cis-eicosenoyl-CoA → H2O + trans,cis-2,13-eicosadienoyl-CoA in the cytosol. Very-Long-Chain (3R)-3-Hydroxyacyl Coenzyme A Dehydratase (EC 4.2.1.134), encoded by HACD3 or HIGD2A or HACD1 or HACD4 or HACD2. PMID 10970790.
- H+ + NADPH + trans,cis-2,13-eicosadienoyl-CoA → (13Z)-eicosenoyl-CoA + NADP+ in the cytosol. Very-Long-Chain Enoyl Coenzyme A Reductase (EC 1.3.1.93), encoded by TECR or TECRL. PMID 10970790.
- (7Z)-octadecenoyl-CoA + H+ + malonyl-CoA → 3-oxo-9-cis-eicosenoyl-CoA + CO2 + CoA in the cytosol. Very-Long-Chain 3-Oxoacyl Coenzyme A Synthase (EC 2.3.1.199), encoded by ELOVL5 or ELOVL1 or ELOVL4 or ELOVL3 or ELOVL7 or ELOVL6 or ELOVL2. PMID 10970790.
- 3-oxo-9-cis-eicosenoyl-CoA + H+ + NADPH → 3(S)-hydroxy-9-cis-eicosenoyl-CoA + NADP+ in the cytosol. Very-Long-Chain 3-Oxoacyl Coenzyme A Reductase (EC 1.1.1.330), encoded by HSD17B12. PMID 10970790.
- 3(S)-hydroxy-9-cis-eicosenoyl-CoA → H2O + trans,cis-2,9-eicosadienoyl-CoA in the cytosol. Very-Long-Chain (3R)-3-Hydroxyacyl Coenzyme A Dehydratase (EC 4.2.1.134), encoded by HACD3 or HIGD2A or HACD1 or HACD4 or HACD2. PMID 10970790.
- H+ + NADPH + trans,cis-2,9-eicosadienoyl-CoA → 9-eicosenoyl-CoA + NADP+ in the cytosol. Very-Long-Chain Enoyl Coenzyme A Reductase (EC 1.3.1.93), encoded by TECR or TECRL. PMID 10970790.
- 9-eicosenoyl-CoA + H+ + malonyl-CoA → 3-oxo-11cis-docosenoyl-CoA + CO2 + CoA in the cytosol. Very-Long-Chain 3-Oxoacyl Coenzyme A Synthase (EC 2.3.1.199), encoded by ELOVL5 or ELOVL1 or ELOVL4 or ELOVL3 or ELOVL7 or ELOVL6 or ELOVL2. PMID 10970790.
- 3-oxo-11cis-docosenoyl-CoA + H+ + NADPH → 3(S)-hydroxy-11-cis-docosenoyl-CoA + NADP+ in the cytosol. Very-Long-Chain 3-Oxoacyl Coenzyme A Reductase (EC 1.1.1.330), encoded by HSD17B12. PMID 10970790.
- 3(S)-hydroxy-11-cis-docosenoyl-CoA → H2O + trans,cis-2,11-docosadienoyl-CoA in the cytosol. Very-Long-Chain (3R)-3-Hydroxyacyl Coenzyme A Dehydratase (EC 4.2.1.134), encoded by HACD3 or HIGD2A or HACD1 or HACD4 or HACD2. PMID 10970790.
- H+ + NADPH + trans,cis-2,11-docosadienoyl-CoA → (11Z)-docosenoyl-CoA + NADP+ in the cytosol. Very-Long-Chain Enoyl Coenzyme A Reductase (EC 1.3.1.93), encoded by TECR or TECRL. PMID 10970790.
- (6Z,9Z)-octadecadienoyl-CoA + H+ + malonyl-CoA → 3-oxo-eicosadienoyl-CoA + CO2 + CoA in the cytosol. Very-Long-Chain 3-Oxoacyl Coenzyme A Synthase (EC 2.3.1.199), encoded by ELOVL5 or ELOVL1 or ELOVL4 or ELOVL3 or ELOVL7 or ELOVL6 or ELOVL2. PMID 10970790.
- 3-oxo-eicosadienoyl-CoA + H+ + NADPH → 3(S)-hydroxy-3-oxo-eicosadienoyl-CoA + NADP+ in the cytosol. Very-Long-Chain 3-Oxoacyl Coenzyme A Reductase (EC 1.1.1.330), encoded by HSD17B12. PMID 10970790.
- 3(S)-hydroxy-3-oxo-eicosadienoyl-CoA → H2O + trans,cis-2,8,11-eicosatrienoyl-CoA in the cytosol. Very-Long-Chain (3R)-3-Hydroxyacyl Coenzyme A Dehydratase (EC 4.2.1.134), encoded by HACD3 or HIGD2A or HACD1 or HACD4 or HACD2. PMID 10970790.
- H+ + NADPH + trans,cis-2,8,11-eicosatrienoyl-CoA → (8Z,11Z)-eicosadienoyl-CoA + NADP+ in the cytosol. Very-Long-Chain Enoyl Coenzyme A Reductase (EC 1.3.1.93), encoded by TECR or TECRL. PMID 10970790.

Genes: ELOVL5, ELOVL1, ELOVL4, ELOVL3, ELOVL7, ELOVL6, ELOVL2, HSD17B12, HACD3, HIGD2A, HACD1, HACD4, HACD2, TECR, TECRL